# Galactose metabolism - Yersinia pestis Shasta
KEGG pathway ypv00052
Organism: Yersinia pestis Shasta (Prokaryotes > Bacteria > Enterobacteria > Yersinia)
The steps and any description are KEGG's general ones. This genome's genes are matched to them by orthology.
Class: Metabolism > Carbohydrate metabolism

[Galactose degradation, Leloir pathway, galactose => alpha-D-glucose-1P (module M00632, complete in this genome)]
1) D-Galactose <=> alpha-D-Galactose (R10619, EC 5.1.3.3). Catalysed by aldose 1-epimerase: galM (BZ15_2423).
2) alpha-D-Galactose => alpha-D-Galactose 1-phosphate. ATP + alpha-D-Galactose <=> ADP + alpha-D-Galactose 1-phosphate (R01092, EC 2.7.1.6). Catalysed by galactokinase: galK (BZ15_2421).
3) alpha-D-Galactose 1-phosphate + UDP-glucose <=> UDP-alpha-D-galactose + D-Glucose 1-phosphate. UDP-glucose + alpha-D-Galactose 1-phosphate <=> D-Glucose 1-phosphate + UDP-alpha-D-galactose (R00955, EC 2.7.7.12). Catalysed by UDPglucose--hexose-1-phosphate uridylyltransferase: galT (BZ15_2420).
4) UDP-alpha-D-galactose <=> UDP-glucose. UDP-glucose <=> UDP-alpha-D-galactose (R00291, EC 5.1.3.2). Catalysed by UDP-glucose 4-epimerase: galE (BZ15_2419).

[Further reactions]
Galactitol => D-Tagatose. Galactitol + NAD+ <=> D-Tagatose + NADH + H+ (R02928, EC 1.1.1.16). Catalysed by galactitol 2-dehydrogenase / sorbitol dehydrogenase: BZ15_2267.
D-Tagatose 6-phosphate <=> D-Tagatose 1,6-bisphosphate. D-Tagatose 6-phosphate + ATP <=> D-Tagatose 1,6-bisphosphate + ADP (R03236, EC 2.7.1.11). Catalysed by 6-phosphofructokinase 1: pfkA (BZ15_3491).
D-Tagatose 1,6-bisphosphate <=> Glycerone phosphate + D-Glyceraldehyde 3-phosphate (R01069, EC 4.1.2.40). Catalysed by tagatose 1,6-diphosphate aldolase GatY/KbaY: BZ15_2732; D-tagatose-1,6-bisphosphate aldolase subunit GatZ/KbaZ: BZ15_2744.
D-Tagatose 6-phosphate <=> D-Tagatose 1,6-bisphosphate. CTP + D-Tagatose 6-phosphate <=> CDP + D-Tagatose 1,6-bisphosphate (R03237, EC 2.7.1.11). Catalysed by 6-phosphofructokinase 1: pfkA.
D-Tagatose 6-phosphate <=> D-Tagatose 1,6-bisphosphate. UTP + D-Tagatose 6-phosphate <=> UDP + D-Tagatose 1,6-bisphosphate (R03238, EC 2.7.1.11). Catalysed by 6-phosphofructokinase 1: pfkA.
D-Tagatose 6-phosphate <=> D-Tagatose 1,6-bisphosphate. ITP + D-Tagatose 6-phosphate <=> IDP + D-Tagatose 1,6-bisphosphate (R03239, EC 2.7.1.11). Catalysed by 6-phosphofructokinase 1: pfkA.
D-Galactose <=> D-Tagatose (R13545, EC 5.3.1.4). Catalysed by L-arabinose isomerase: BZ15_1288.
Lactose => alpha-D-Glucose + D-Galactose. Lactose + H2O <=> alpha-D-Glucose + D-Galactose (R01678, EC 3.2.1.23). Catalysed by beta-galactosidase: lacZ (BZ15_1897).
alpha-D-Glucose <=> alpha-D-Glucose 6-phosphate. ATP + alpha-D-Glucose <=> ADP + alpha-D-Glucose 6-phosphate (R01786, EC 2.7.1.2). Catalysed by glucokinase: glk (BZ15_556).
Galactan => D-Galactose. Galactan + H2O <=> D-Galactose + Galactan (R01105, EC 3.2.1.23). Catalysed by beta-galactosidase: lacZ; beta-galactosidase: BZ15_2723.
alpha-D-Galactosyl-(1->3)-1D-myo-inositol <=> D-Galactose + myo-Inositol. alpha-D-Galactosyl-(1->3)-1D-myo-inositol + H2O <=> myo-Inositol + D-Galactose (R01194, EC 3.2.1.22). Catalysed by alpha-galactosidase: rafA (BZ15_1968).
Raffinose => Sucrose. Raffinose + H2O <=> D-Galactose + Sucrose (R01103, EC 3.2.1.22). Catalysed by alpha-galactosidase: rafA.
Sucrose => D-Glucose + D-Fructose. Sucrose + H2O <=> D-Fructose + D-Glucose (R00801, EC 3.2.1.20). Catalysed by alpha-glucosidase: BZ15_2727, BZ15_330.
Melibiose => D-Galactose + D-Glucose. Melibiose + H2O <=> D-Galactose + D-Glucose (R01101, EC 3.2.1.22). Catalysed by alpha-galactosidase: rafA.
Stachyose => D-Galactose + Raffinose. Stachyose + H2O <=> Raffinose + D-Galactose (R03634, EC 3.2.1.22). Catalysed by alpha-galactosidase: rafA.
D-Gal alpha 1->6D-Gal alpha 1->6D-Glucose => Melibiose + D-Galactose. D-Gal alpha 1->6D-Gal alpha 1->6D-Glucose + H2O <=> D-Galactose + Melibiose (R05549, EC 3.2.1.22). Catalysed by alpha-galactosidase: rafA.
D-Glucose 1-phosphate <=> UDP-glucose. UTP + D-Glucose 1-phosphate <=> Diphosphate + UDP-glucose (R00289, EC 2.7.7.9). Catalysed by UTP--glucose-1-phosphate uridylyltransferase: galU (BZ15_2012), galU (BZ15_2013).
D-Glucose 1-phosphate <=> alpha-D-Glucose 6-phosphate (R00959, EC 5.4.2.2). Catalysed by phosphoglucomutase: pgm (BZ15_847).
3-beta-D-Galactosyl-sn-glycerol <=> Glycerol + D-Galactose. 3-beta-D-Galactosyl-sn-glycerol + H2O <=> D-Galactose + Glycerol (R01104, EC 3.2.1.22). Catalysed by alpha-galactosidase: rafA.
Epimelibiose <=> D-Mannose + D-Galactose. Epimelibiose + H2O <=> D-Mannose + D-Galactose (R01329, EC 3.2.1.22). Catalysed by alpha-galactosidase: rafA.
Melibiitol <=> D-Sorbitol + D-Galactose. Melibiitol + H2O <=> D-Sorbitol + D-Galactose (R02926, EC 3.2.1.22). Catalysed by alpha-galactosidase: rafA.
N-Acetyl-D-galactosamine => N-Acetyl-D-galactosamine 6-phosphate. N-Acetyl-D-galactosamine + Protein N(pi)-phospho-L-histidine <=> N-Acetyl-D-galactosamine 6-phosphate + Protein histidine (R08366, EC 2.7.1.-). Catalysed by N-acetylgalactosamine PTS system EIIA component: BZ15_2739; N-acetylgalactosamine PTS system EIIB component: BZ15_2742; N-acetylgalactosamine PTS system EIIC component: BZ15_2741; N-acetylgalactosamine PTS system EIID component: BZ15_2740.
N-Acetyl-D-galactosamine 6-phosphate => D-Galactosamine 6-phosphate. N-Acetyl-D-galactosamine 6-phosphate + H2O <=> D-Galactosamine 6-phosphate + Acetate (R05168, EC 3.5.1.-). Catalysed by N-acetylgalactosamine-6-phosphate deacetylase: nagA (BZ15_2738).
D-Galactosamine 6-phosphate => D-Tagatose 6-phosphate. D-Galactosamine 6-phosphate + H2O <=> D-Tagatose 6-phosphate + Ammonia (R08365, EC 3.5.99.-). Catalysed by D-galactosamine 6-phosphate deaminase/isomerase: BZ15_2743.
D-Galactosamine => D-Galactosamine 6-phosphate. D-Galactosamine + Protein N(pi)-phospho-L-histidine <=> D-Galactosamine 6-phosphate + Protein histidine (R08367, EC 2.7.1.-). Catalysed by N-acetylgalactosamine PTS system EIIA component: BZ15_2739.

[Modules complete in this genome]
Galactose degradation, Leloir pathway, galactose => alpha-D-glucose-1P (M00632)
UDP-Gal biosynthesis, Gal => UDP-Gal (M00554)
